ArabidopsisCoreModel (emilpaulitz/PCM): Water-water cycle
Organism: Arabidopsis thaliana
3 reactions and 20 genes.

1. rxn02280 (R03186), EC 1.11.1.11
   2 Monodehydroascorbate ⇌ Ascorbate + Dehydroascorbate  (chloroplast)
   Genes: TAPX or SAPX

2. L-ascorbate:hydrogen-peroxide oxidoreductase (R00644), EC 1.11.1.11
   Ascorbate + Hydrogen peroxide → 2 H2O + Dehydroascorbate  (chloroplast)
   Genes: TAPX or SAPX

3. Mehler reaction, oxygen reduction from PSI (O2redPSI_h), EC 1.97.1.12
   O2 + Reduced ferredoxin → Oxidized ferredoxin + Superoxide  (chloroplast)
   Genes: (psaB and psaA and psaI and psaJ and psaC and PSAD-2 and PSAO and PSAK and PSAF and PSAH2 and PSAG and PSAE-2 and PSI-P and PSAL and PSAN) or (psaB and psaA and psaI and psaJ and psaC and PSAD-2 and PSAO and PSAK and PSAF and PSAG and PSAE-2 and PSI-P and PSAH-1 and PSAL and PSAN) or (psaB and psaA and psaI and psaJ and psaC and PSAD-2 and PSAO and PSAK and PSAF and PSAH2 and PSAG and PSI-P and PSAL and PSAE-1 and PSAN) or (psaB and psaA and psaI and psaJ and psaC and PSAO and PSAK and PSAF and PSAH2 and PSAG and PSAE-2 and PSI-P and PSAD-1 and PSAL and PSAN) or (psaB and psaA and psaI and psaJ and psaC and PSAD-2 and PSAO and PSAK and PSAF and PSAG and PSI-P and PSAH-1 and PSAL and PSAE-1 and PSAN) or (psaB and psaA and psaI and psaJ and psaC and PSAO and PSAK and PSAF and PSAG and PSAE-2 and PSI-P and PSAH-1 and PSAD-1 and PSAL and PSAN) or (psaB and psaA and psaI and psaJ and psaC and PSAO and PSAK and PSAF and PSAH2 and PSAG and PSI-P and PSAD-1 and PSAL and PSAE-1 and PSAN) or (psaB and psaA and psaI and psaJ and psaC and PSAO and PSAK and PSAF and PSAG and PSI-P and PSAH-1 and PSAD-1 and PSAL and PSAE-1 and PSAN)